Bifidobacterium longum infantis ATCC 15697 (SysBioengLab/iLR578): Histidine metabolism
Organism: Bifidobacterium longum subsp. infantis
13 reactions and 10 genes.

reaction | equation | compartment | EC | gene rule | PMID
ATP phosphoribosyltransferase | ATP + 5-Phospho-alpha-D-ribose 1-diphosphate => Diphosphate + 1-(5-Phosphoribosyl)-ATP | cytosol | 2.4.2.17 | Blon_1366 | -
phosphoribosyl-ATP pyrophosphatase | H2O + 1-(5-Phosphoribosyl)-ATP => H+ + Diphosphate + 1-(5-Phosphoribosyl)-AMP | cytosol | 3.6.1.31 | (Blon_1064 and Blon_1367 | -
phosphoribosyl-AMP cyclohydrolase | H2O + 1-(5-Phosphoribosyl)-AMP => 1-(5-Phosphoribosyl)-5-[(5-phosphoribosylamino)methylideneamino]imidazole-4-carboxamide | cytosol | 3.5.4.19 | (Blon_1064 and Blon_1367 | -
1-(5-phosphoribosyl)-5-[(5-phosphoribosylamino)methylideneamino)imidazole-4-carboxamide isomerase | 1-(5-Phosphoribosyl)-5-[(5-phosphoribosylamino)methylideneamino]imidazole-4-carboxamide <=> 5-[(5-phospho-1-deoxyribulos-1-ylamino)methylideneamino]-1-(5-phosphoribosyl)imidazole-4-carboxamide | cytosol | 5.3.1.16 | Blon_0828 | -
Imidazole-glycerol-3-phosphate synthase | L-glutamine + 5-[(5-phospho-1-deoxyribulos-1-ylamino)methylideneamino]-1-(5-phosphoribosyl)imidazole-4-carboxamide => 5-Amino-1-(5-Phospho-D-ribosyl)imidazole-4-carboxamide + D-erythro-1-(Imidazol-4-yl)glycerol 3-phosphate + L-glutamate(1-) + H+ | cytosol | 2.4.2.- | Blon_0827 | -
imidazoleglycerol-phosphate dehydratase | D-erythro-1-(Imidazol-4-yl)glycerol 3-phosphate => H2O + 3-(Imidazol-4-yl)-2-oxopropyl phosphate | cytosol | 4.2.1.19 | Blon_0825 | -
Histidinol-phosphate aminotransferase (EC 2.6.1.9) | 2-Oxoglutarate + L-Histidinol phosphate <=> L-glutamate(1-) + 3-(Imidazol-4-yl)-2-oxopropyl phosphate | cytosol | 2.6.1.9 | Blon_0824 | -
Nforglu[c] amidohydrolase | H2O + N-Formyl-L-glutamate <=> Formate + L-glutamate(1-) | cytosol | 3.5.1.68 | Blon_1200 | -
histidinol-phosphatase | H2O + L-Histidinol phosphate => L-Histidinol + phosphate | cytosol | 3.1.3.15 | - | -
histidinol dehydrogenase | H2O + L-Histidinol + 2 NAD+ => 3 H+ + L-histidine + 2 NADH | cytosol | 1.1.1.23 | Blon_0823 | -
L-histidinol:NAD+ oxidoreductase | L-Histidinol + NAD+ <=> H+ + L-Histidinal + NADH | cytosol | - | Blon_0823 | -
L-histidinal:NAD+ oxidoreductase | H2O + L-Histidinal + NAD+ => 2 H+ + L-histidine + NADH | cytosol | - | Blon_0823 | -
Imidazole Acetaldeyde Dehydrogenase | H2O + imidazole-4-acetaldehyde + NAD+ => 2 H+ + imidazol-4-ylacetate + NADH | cytosol | 1.2.1.3 | Blon_1961 | -